One subsystem of AGORA2 Acinetobacter lwoffii NIPH 715, a genome-scale metabolic model of Acinetobacter lwoffii NIPH 715, version 2.01: 39 reactions and 55 genes.

- (S)-3-Hydroxyisobutyryl-CoA + Water => 3-hydroxy-2-methylpropanoate + Coenzyme A + proton in the cytosol. 3-hydroxyisobutyryl-CoA hydrolase (EC 3.1.2.4), encoded by (F980_RS09495 or F980_RS07485) or (F980_RS07485 or F980_RS09495).
- 3-hydroxy-2-methylpropanoate + Nicotinamide adenine dinucleotide => 2-methyl-3-oxopropanoate + proton + Nicotinamide adenine dinucleotide - reduced in the cytosol. 3 hydroxyisobutyrate dehydrogenase (EC 1.1.1.31), encoded by (WP_004280285.1 or F980_RS07505 or F980_RS08455 or F980_RS05085) or (F980_RS01920 or F980_RS09115 or F980_RS07590 or F980_RS14120 or F980_RS12155) or (WP_004280285.1 or F980_RS05085 or F980_RS08455 or F980_RS07505).
- 2-methyl-3-oxopropanoate + Coenzyme A + Nicotinamide adenine dinucleotide => Carbon dioxide + Nicotinamide adenine dinucleotide - reduced + Propanoyl-CoA in the cytosol. methylmalonate-semialdehyde dehydrogenase (EC 1.2.1.27), encoded by F980_RS07510.
- 2 isobutyryl-CoA(4-) + O2 => 2 2-Methylprop-2-enoyl-CoA + 2 Water in the cytosol. acyl-CoA dehydrogenase (Isobutiryl-CoA) (EC 1.3.8.1), encoded by F980_RS08330 or F980_RS05070 or F980_RS07640 or F980_RS07495 or WP_004278771.1 or F980_RS09110.
- Flavin adenine dinucleotide oxidized + isobutyryl-CoA(4-) <=> 2-Methylprop-2-enoyl-CoA + Flavin adenine dinucleotide reduced in the cytosol. 2-Methylpropanoyl-coa[c]:(acceptor) 2,3-oxidoreductase (EC 1.3.8.1, 1.3.8.7, 1.3.99.12), encoded by F980_RS08335.
- L-2-aminoadipate(1-) + 3 ATP + L-cysteine + Water + L-valine <=> 3 AMP + delta(L-2-Aminoadipyl)-L-cysteinyl-D-valine + 3 proton + 3 Diphosphate in the cytosol. L-2-aminohexanedioate:L-cysteine:L-valine ligase (AMP-forming, valine-inverting), encoded by WP_004729150.1.
- (R)-2,3-Dihydroxy-3-methylbutanoate => 3-methyl-2-oxobutanoate + Water in the cytosol. dihydroxy-acid dehydratase (2,3-dihydroxy-3-methylbutanoate) (EC 4.2.1.9), encoded by 1217669.3.159.peg or 1217669.3.161.peg.
- 3-Carboxy-3-hydroxy-4-methylpentanoate + Coenzyme A + proton <=> 3-methyl-2-oxobutanoate + Acetyl-CoA + Water in the cytosol. 3-methyl-2-oxobutanoate synthase (EC 2.3.3.13, 4.1.3.12), encoded by 1217669.3.598.peg.
- 2-Oxoglutarate + L-valine <=> 3-methyl-2-oxobutanoate + L-glutamate in the cytosol. Valine Transaminase (EC 2.6.1.42, 2.6.1.6), encoded by 1217669.3.2898_18.peg.
- 2-Oxoglutarate + L-isoleucine <=> 3-methyl-2-oxopentanoate + L-glutamate in the cytosol. Isoleucine Transaminase (EC 2.6.1.42), encoded by 1217669.3.2898_18.peg.
- 3-methyl-2-oxopentanoate + Coenzyme A + Nicotinamide adenine dinucleotide => 2-methylbutanoyl-CoA(4-) + Carbon dioxide + Nicotinamide adenine dinucleotide - reduced in the cytosol. 2-oxoisovalerate dehydrogenase (acylating; 3-methyl-2-oxopentanoate) (EC 1.2.1.25), no gene assigned.
- 2-methylbutanoyl-CoA(4-) + Flavin adenine dinucleotide oxidized <=> 2-methylcrotonoyl-CoA(4-) + Flavin adenine dinucleotide reduced in the cytosol. (S)-2-methylbutanoyl-coa[c]:acceptor 2,3-oxidoreductase (EC 1.3.8.1, 1.3.8.7, 1.3.99.12), encoded by F980_RS08335.
- 2 2-methylbutanoyl-CoA(4-) + O2 => 2 2-methylcrotonoyl-CoA(4-) + 2 Water in the cytosol. (S)-2-methylbutanoyl-CoA:oxygen 2,3-oxidoreductase (EC 1.3.8.1), encoded by (F980_RS08205 or F980_RS10050 or F980_RS12555) or (F980_RS07495 or F980_RS09110 or WP_004278771.1 or F980_RS08330 or F980_RS07640 or F980_RS05070).
- 2-Oxoglutarate + L-leucine <=> 4-methyl-2-oxopentanoate + L-glutamate in the cytosol. Leucine Transaminase (EC 2.6.1.42, 2.6.1.6, 2.6.1.67), encoded by 1217669.3.2898_18.peg.
- 4-methyl-2-oxopentanoate + Coenzyme A + Nicotinamide adenine dinucleotide <=> Carbon dioxide + Isovaleryl-CoA + Nicotinamide adenine dinucleotide - reduced in the cytosol. 2-oxoisovalerate dehydrogenase (acylating; 4-methyl-2-oxopentaoate) (EC 1.2.1.25), no gene assigned.
- Flavin adenine dinucleotide oxidized + Isovaleryl-CoA <=> 3-methylbut-2-enoyl-CoA(4-) + Flavin adenine dinucleotide reduced in the cytosol. 3-Methylbutanoyl-CoA:(acceptor) 2,3-oxidoreductase (EC 1.3.8.4), encoded by F980_RS04555.
- 3-methylbut-2-enoyl-CoA(4-) + ATP + Bicarbonate <=> trans-3-methylglutaconyl-CoA(5-) + ADP + proton + hydrogenphosphate in the cytosol. Methylcrotonyl-CoA carboxylase (EC 6.4.1.4), encoded by F980_RS04570 or (F980_RS04560 and unknown gene).
- Hydroxymethylglutaryl-CoA <=> trans-3-methylglutaconyl-CoA(5-) + Water in the cytosol. (S)-3-Hydroxy-3-methylglutaryl-CoA hydro-lyase (EC 4.2.1.18), encoded by F980_RS04565 or F980_RS04565.
- D-erythro-3-Methylmalate + Nicotinamide adenine dinucleotide => 2-Oxobutanoate + Carbon dioxide + Nicotinamide adenine dinucleotide - reduced in the cytosol. (2R,3S)-3-methylmalate:NAD+ oxidoreductase, encoded by 1217669.3.544.peg.
- 2-Oxobutanoate + Hydroxy ethyl Thiamin diphosphate <=> (S)-2-Aceto-2-hydroxybutanoate + Thiamine diphosphate in the cytosol. (S)-2-Aceto-2-hydroxybutanoate pyruvate-lyase (carboxylating) (EC 2.2.1.6), encoded by 1217669.3.2935_7.peg or 1217669.3.2936_6.peg.
- (S)-2-Aceto-2-hydroxybutanoate <=> (R)-3-Hydroxy-3-methyl-2-oxopentanoate in the cytosol. (S)-2-Aceto-2-hydroxybutanoate isomerase (EC 1.1.1.86, 5.4.99.3), encoded by (WP_004278368.1 or F980_RS14720) or (F980_RS14720 or WP_004278368.1).
- (R)-2,3-Dihydroxy-3-methylpentanoate + Nicotinamide adenine dinucleotide phosphate <=> (R)-3-Hydroxy-3-methyl-2-oxopentanoate + proton + Nicotinamide adenine dinucleotide phosphate - reduced in the cytosol. (R)-2,3-Dihydroxy-3-methylpentanoate:NADP+ oxidoreductase (EC 1.1.1.86), encoded by (WP_004278368.1 or F980_RS14720) or (F980_RS14720 or WP_004278368.1).
- (S)-2-Aceto-2-hydroxybutanoate + proton + Nicotinamide adenine dinucleotide phosphate - reduced <=> (R)-2,3-Dihydroxy-3-methylpentanoate + Nicotinamide adenine dinucleotide phosphate in the cytosol. ketol-acid reductoisomerase (2-Acetolactate) (EC 1.1.1.86), encoded by 1217669.3.2934.peg.
- (R)-2,3-Dihydroxy-3-methylpentanoate => 3-methyl-2-oxopentanoate + Water in the cytosol. Dihydroxy-acid dehydratase (2,3-dihydroxy-3-methylpentanoate) (EC 4.2.1.9), encoded by 1217669.3.159.peg or 1217669.3.161.peg.
- proton + Pyruvate + Thiamine diphosphate => Carbon dioxide + Hydroxy ethyl Thiamin diphosphate in the cytosol. pyruvatethiamin diphosphate acetaldehydetransferase (EC 2.2.1.6), encoded by (F980_RS14730 and (ilvN [WP_004278369.1] or F980_RS14725)) or F980_RS01530 or PYW33_RS12980 [WP_004278370.1].
- (S)-2-Acetolactate + Thiamine diphosphate <=> Hydroxy ethyl Thiamin diphosphate + Pyruvate in the cytosol. 2-Acetolactate pyruvate-lyase (carboxylating) (EC 2.2.1.6), encoded by 1217669.3.2935_7.peg or 1217669.3.2936_6.peg.
- proton + 2 Pyruvate => (S)-2-Acetolactate + Carbon dioxide in the cytosol. acetolactate synthase (EC 2.2.1.6), encoded by PYW33_RS12980 [WP_004278370.1].
- (S)-2-Acetolactate <=> 2-Oxo-3-hydroxyisovalerate in the cytosol. (S)-2-Acetolactate isomerase (EC 5.4.99.3, 1.1.1.86), encoded by 1217669.3.2934.peg.
- (R)-2,3-Dihydroxy-3-methylbutanoate + Nicotinamide adenine dinucleotide phosphate <=> 2-Oxo-3-hydroxyisovalerate + proton + Nicotinamide adenine dinucleotide phosphate - reduced in the cytosol. ketol-acid reductoisomerase (2,3-dihydroxy-3-methylbutanoate) (EC 1.1.1.86), encoded by 1217669.3.2934.peg.
- (R)-2,3-Dihydroxy-3-methylbutanoate + Nicotinamide adenine dinucleotide phosphate <=> (S)-2-Acetolactate + proton + Nicotinamide adenine dinucleotide phosphate - reduced in the cytosol. ketol-acid reductoisomerase (2,3-dihydroxy-3-methylbutanoate) (EC 1.1.1.86), encoded by 1217669.3.2934.peg.
- S-Acetyldihydrolipoamide + Thiamine diphosphate => Hydroxy ethyl Thiamin diphosphate + lipoamide in the cytosol. Lipoamide synthase (EC 1.2.4.1), encoded by F980_RS01530.
- 3-Carboxy-2-hydroxy-4-methylpentanoate + Nicotinamide adenine dinucleotide <=> 3-Carboxy-4-methyl-2-oxopentanoate + proton + Nicotinamide adenine dinucleotide - reduced in the cytosol. 3-isopropylmalate dehydrogenase (EC 1.1.1.85), encoded by 1217669.3.544.peg.
- 3-Carboxy-4-methyl-2-oxopentanoate + proton => 4-methyl-2-oxopentanoate + Carbon dioxide in the cytosol. 2-Oxo-4-methyl-3-carboxypentanoate decarboxylation (EC 1.1.1.85), no gene assigned.
- 3-Carboxy-2-hydroxy-4-methylpentanoate <=> 2-Isopropylmaleate + Water in the cytosol. 3-isopropylmalate dehydratase (EC 4.2.1.33), encoded by 1217669.3.541_15.peg or 1217669.3.542_16.peg.
- 2-Isopropylmaleate + Water <=> 3-Carboxy-3-hydroxy-4-methylpentanoate in the cytosol. 2-isopropylmalate hydratase (EC 4.2.1.33), encoded by 1217669.3.541_15.peg or 1217669.3.542_16.peg.
- 2-methylacetoacetyl-CoA(4-) + Coenzyme A => Acetyl-CoA + Propanoyl-CoA in the cytosol. 2-Methylacetyl-CoA thiolase (EC 2.3.1.16), encoded by F980_RS12150 or F980_RS07235 or F980_RS01915 or F980_RS09315 or F980_RS08040 or F980_RS12120.
- L-erythro-3-Methylmalyl-CoA <=> Water + proton + Mesaconyl-CoA in the cytosol. (2R,3S)-2-methylmalyl-CoA hydro-lyase (2-methylfumaryl-CoA-forming), encoded by WP_004280123.1 or F980_RS16320 or F980_RS10495 or F980_RS07565 or F980_RS07490 or F980_RS01920.
- Coenzyme A + 3-oxopropanoate + Nicotinamide adenine dinucleotide => Acetyl-CoA + Carbon dioxide + Nicotinamide adenine dinucleotide - reduced in the cytosol. methylmalonate-semialdehyde dehydrogenase (malonic semialdehyde) (EC 1.2.1.27), encoded by F980_RS07510.
- Acetoacetate + Succinyl-CoA => Acetoacetyl-CoA + Succinate in the cytosol. 3-oxoacid CoA-transferase (Succinyl-CoA: acetoacetate) (EC 2.8.3.5), no gene assigned.

Genes: WP_004278368.1, F980_RS14720, F980_RS08335, F980_RS09495, F980_RS07485, 1217669.3.598.peg, 1217669.3.2935_7.peg, 1217669.3.2936_6.peg, PYW33_RS12980, F980_RS14730, ilvN, F980_RS14725, F980_RS01530, F980_RS08205, F980_RS10050, F980_RS12555, F980_RS07495, F980_RS09110, WP_004278771.1, F980_RS08330, F980_RS07640, F980_RS05070, F980_RS04555, WP_004729150.1, 1217669.3.2934.peg, 1217669.3.159.peg, 1217669.3.161.peg, WP_004280285.1, F980_RS07505, F980_RS08455, F980_RS05085, F980_RS01920, F980_RS09115, F980_RS07590, F980_RS14120, F980_RS12155, 1217669.3.2898_18.peg, 1217669.3.544.peg, 1217669.3.541_15.peg, 1217669.3.542_16.peg, F980_RS12150, F980_RS07235, F980_RS01915, F980_RS09315, F980_RS08040, F980_RS12120, F980_RS04570, F980_RS04560, F980_RS04565, WP_004280123.1, F980_RS16320, F980_RS10495, F980_RS07565, F980_RS07490, F980_RS07510

Subsystem: Valine, leucine, and isoleucine metabolism